Pyruvate metabolism in Homo sapiens
Subsystem of Generic genome-scale metabolic model of Homo sapiens (jyryu3161/troppo), a genome-scale metabolic model of Homo sapiens. It holds 24 reactions and 42 genes.

1. HMR_4087, EC 1.1.1.38, 1.1.1.39
   malate + NAD+ => CO2 + NADH + pyruvate  (mitochondria)
   Genes: ME2 or ME3
   Evidence: PMID 15989682, 16171388, 4407365, 4778267, 7757881, 8106447
   KEGG R00214; MetaNetX MNXR101446

2. HMR_4280, EC 1.1.1.27
   H+ + NADH + pyruvate <=> L-lactate + NAD+  (mitochondria)
   Genes: LDHB or LDHA or UEVLD or LDHC or LDHAL6A or LDHAL6B
   Evidence: PMID 12042361, 17045662, 7449128, 9927705, 18253497
   KEGG R00703; MetaNetX MNXR101040

3. HMR_4089, EC 1.1.1.38, 1.1.1.40
   malate + NADP+ => CO2 + NADPH + pyruvate  (cytosol)
   Genes: RWDD2A or ME1
   Evidence: PMID 15989682, 16171388, 1935931, 4407365, 4778267, 7757881, 8106447
   KEGG R00216; MetaNetX MNXR101443

4. HMR_8512, EC 1.1.2.4
   D-lactate + NAD+ <=> H+ + NADH + pyruvate  (cytosol)
   Genes: LDHD
   KEGG R00704; MetaNetX MNXR101037

5. HMR_4091, EC 1.1.1.38, 1.1.1.40
   malate + NADP+ => CO2 + NADPH + pyruvate  (mitochondria)
   Genes: ME2 or ME3
   Evidence: PMID 15989682, 16171388, 1935931, 4407365, 4778267, 7757881, 8106447
   KEGG R00216; MetaNetX MNXR101443

6. HMR_4193, EC 2.7.1.40
   CDP + H+ + PEP => CTP + pyruvate  (cytosol)
   Genes: PKM or PKLR
   Evidence: PMID 1009117, 7154942
   KEGG R00572; MetaNetX MNXR103373

7. HMR_8506, EC 1.2.1.3
   H2O + lactaldehyde + NAD+ => 2 H+ + L-lactate + NADH  (mitochondria)
   Genes: ALDH3A2 or ALDH2 or ALDH1B1 or ALDH9A1 or ALDH7A1
   MetaNetX MNXR101018

8. HMR_8511, EC 3.1.2.6
   (R)-S-lactoylglutathione + H2O => D-lactate + GSH + H+  (mitochondria)
   Genes: HAGH or HAGHL
   KEGG R01736; MetaNetX MNXR100353

9. HMR_8516
   DHAP => methylglyoxal + Pi  (cytosol)
   Genes: AUH
   KEGG R01016; MetaNetX MNXR101551

10. HMR_3853, EC 4.4.1.5
   GSH + methylglyoxal => (R)-S-lactoylglutathione  (cytosol)
   Genes: GLO1 or GLOD4
   KEGG R02530; MetaNetX MNXR100355

11. HMR_3857, EC 3.1.2.6
   (R)-S-lactoylglutathione + H2O => D-lactate + GSH + H+  (cytosol)
   Genes: HAGH or HAGHL
   KEGG R01736; MetaNetX MNXR100353

12. (R)-Lactate:Ferricytochrome-C 2-Oxidoreductase (HMR_3859), EC 1.1.2.4
   D-lactate [cytosol] + 2 ferricytochrome C [mitochondria] => 2 ferrocytochrome C [mitochondria] + 2 H+ [cytosol] + pyruvate [cytosol]
   Genes: LDHD or CYB5D1
   KEGG R00197; MetaNetX MNXR106428

13. HMR_8502, EC 1.1.1.1
   (R)-S-lactoylglutathione + H+ + NADH <=> D-lactaldehyde + GSH + NAD+  (cytosol)
   Genes: ADHFE1 or ADH6 or ADH1A or ADH7 or ADH1B or ADH5 or ADH4 or ADH1C
   KEGG R03082; MetaNetX MNXR101009

14. HMR_8504, EC 1.2.1.3
   D-lactaldehyde + H2O + NAD+ => D-lactate + 2 H+ + NADH  (cytosol)
   Genes: ALDH3A2 or ALDH2 or ALDH1B1 or ALDH9A1 or ALDH7A1
   KEGG R01735; MetaNetX MNXR101019

15. HMR_8509, EC 1.1.1.21, 1.1.1.2
   D-lactaldehyde + H+ + NADPH => NADP+ + propane-1,2-diol  (cytosol)
   Genes: AKR7A2 or AKR1B1 or AKR1A1
   MetaNetX MNXR103108

16. HMR_8507
   NAD+ + propane-1,2-diol => D-lactaldehyde + H+ + NADH  (cytosol)
   Genes: ADHFE1 or ADH6 or PTGR3 or ADH1A or ADH7 or ADH1B or ADH5 or ADH4 or ADH1C
   MetaNetX MNXR95713

17. HMR_8508
   NAD+ + propane-1,2-diol => H+ + lactaldehyde + NADH  (cytosol)
   Genes: ADHFE1 or ADH6 or PTGR3 or ADH1A or ADH7 or ADH1B or ADH5 or ADH4 or ADH1C
   MetaNetX MNXR95714

18. Propane-1, 2-Diol:NAD+ 1-Oxidoreductase (HMR_3855), EC 1.1.1.21
   H+ + lactaldehyde + NADPH => NADP+ + propane-1,2-diol  (cytosol)
   Genes: AKR1B1 or AKR1B10
   KEGG R02577; MetaNetX MNXR107414

19. HMR_8503, EC 1.2.1.4, 1.2.1.5
   H2O + lactaldehyde + NAD+ => 2 H+ + L-lactate + NADH  (cytosol)
   Genes: ALDH3B1 or ALDH3A2 or ALDH3A1 or ALDH3B2 or ALDH9A1 or ALDH7A1 or ALDH1A3
   MetaNetX MNXR101018

20. HMR_8514, EC 1.1.2.4
   2 ferricytochrome C [mitochondria] + L-lactate [cytosol] => 2 ferrocytochrome C [mitochondria] + 2 H+ [cytosol] + pyruvate [cytosol]
   Genes: LDHD or CYB5D1
   KEGG R00196

21. HMR_3854, EC 1.1.1.21
   H+ + methylglyoxal + NADH => lactaldehyde + NAD+  (cytosol)
   Genes: AKR1B1 or AKR1B10
   KEGG R02531; MetaNetX MNXR95715

22. HMR_8497, EC 1.1.1.21, 1.1.1.2
   H+ + methylglyoxal + NADPH => hydroxyacetone + NADP+  (cytosol)
   Genes: AKR7A2 or AKR1B1 or AKR1A1
   KEGG R02528; MetaNetX MNXR95788

23. HMR_8500, EC 1.1.1.21, 1.1.1.2
   H+ + hydroxyacetone + NADPH => NADP+ + propane-1,2-diol  (cytosol)
   Genes: AKR7A2 or AKR1B1 or AKR1A1
   MetaNetX MNXR95789

24. HMR_8501, EC 1.1.1.79, 1.1.1.81
   H+ + methylglyoxal + NADPH => D-lactaldehyde + NADP+  (cytosol)
   Genes: GRHPR
   MetaNetX MNXR101007

Genes: GLO1, GLOD4, AKR1B1, AKR1B10, HAGH, HAGHL, LDHD, CYB5D1, ME2, ME3, RWDD2A, ME1, PKM, PKLR, AKR7A2, AKR1A1, GRHPR, ADHFE1, ADH6, ADH1A, ADH7, ADH1B, ADH5, ADH4, ADH1C, ALDH3B1, ALDH3A2, ALDH3A1, ALDH3B2, ALDH9A1, ALDH7A1, ALDH1A3, ALDH2, ALDH1B1, PTGR3, AUH, LDHB, LDHA, UEVLD, LDHC, LDHAL6A, LDHAL6B